Cardiolipin Biosynthesis CL(i-12:0/22:0/22:0/22:0) (SMP0339741)

Organism: Mus musculus
Category: Metabolite Pathway / Metabolic

Description
Cardiolipin (CL) is an important component of the inner mitochondrial membrane where it constitutes about 20% of the total lipid composition. It is essential for the optimal function of numerous enzymes that are involved in mitochondrial energy metabolism (Wikipedia). Cardiolipin biosynthesis occurs mainly in the mitochondria, but there also exists an alternative synthesis route for CDP-diacylglycerol that takes place in the endoplasmic reticulum. This second route may supplement this pathway. All membrane-localized enzymes are coloured dark green in the image. First, dihydroxyacetone phosphate (or glycerone phosphate) from glycolysis is used by the cytosolic enzyme glycerol-3-phosphate dehydrogenase [NAD(+)] to synthesize sn-glycerol 3-phosphate. Second, the mitochondrial outer membrane enzyme glycerol-3-phosphate acyltransferase esterifies an acyl-group to the sn-1 position of sn-glycerol 3-phosphate to form 1-acyl-sn-glycerol 3-phosphate (lysophosphatidic acid or LPA). Third, the enzyme 1-acyl-sn-glycerol-3-phosphate acyltransferase converts LPA into phosphatidic acid (PA or 1,2-diacyl-sn-glycerol 3-phosphate) by esterifying an acyl-group to the sn-2 position of the glycerol backbone. PA is then transferred to the inner mitochondrial membrane to continue cardiolipin synthesis. Fourth, magnesium-dependent phosphatidate cytidylyltransferase catalyzes the conversion of PA into CDP-diacylglycerol. Fifth, CDP-diacylglycerol--glycerol-3-phosphate 3-phosphatidyltransferase synthesizes phosphatidylglycerophosphate (PGP). Sixth, phosphatidylglycerophosphatase and protein-tyrosine phosphatase dephosphorylates PGP to form phosphatidylglycerol (PG). Last, cardiolipin synthase catalyzes the synthesis of cardiolipin by transferring a phosphatidyl group from a second CDP-diacylglycerol to PG. It requires a divalent metal cation cofactor.

References
PMID 3027100, PMID 3755721, PMID 3015943, PMID 1721057, PMID 16682971, PMID 16141072